BT (cumbof/muODE): aromatic biogenic amine degradation (bacteria)
Organism: an organism or community that the file does not name
43 reactions and 1 gene.

reaction | equation | compartment | EC | gene rule | PMID
rxn00196_c0: 2,5-dioxopentanoate:NADP+ 5-oxidoreductase | H2O + NADP + 2,5-Dioxopentanoate <=> 2 H+ + NADPH + 2-Oxoglutarate | cytosol | 1.2.1.3 | - | -
rxn00506_c0: Acetaldehyde:NAD+ oxidoreductase | H2O + NAD + Acetaldehyde => 2 H+ + NADH + Acetate | cytosol | 1.2.1.3 | - | -
rxn00653_c0: 3-aminopropanal:NAD+ oxidoreductase | 2 H+ + NADH + beta-Alanine <=> H2O + NAD + 3-Aminopropanal | cytosol | 1.2.1.3 | - | -
rxn01286_c0: D-Glyceraldehyde:NAD+ oxidoreductase | H2O + NAD + D-Glyceraldehyde => 2 H+ + NADH + Glycerate | cytosol | 1.2.1.3 | - | -
rxn01459_c0: 4-Aminobutyraldehyde:NAD+ oxidoreductase | H2O + NADP + 4-Aminobutanal => 2 H+ + NADPH + GABA | cytosol | 1.2.1.3 | - | -
rxn01564_c0: Tryptamine:oxygen oxidoreductase(deaminating)(flavin-containing) | H2O + O2 + Tryptamine => H2O2 + NH3 + Indoleacetaldehyde | cytosol | 1.4.3.4 | CP092641_1_3246 | -
rxn01937_c0: Indole-3-acetaldehyde:NAD+ oxidoreductase | H2O + NAD + Indoleacetaldehyde <=> 2 H+ + NADH + Indoleacetate | cytosol | 1.2.1.3 | - | -
rxn01715_c0: Tyramine:oxygen oxidoreductase(deaminating)(flavin-containing) | H2O + O2 + Tyramine => H2O2 + NH3 + 4-Hydroxyphenylacetaldehyde | cytosol | 1.4.3.4 | CP092641_1_3246 | -
rxn01833_c0: Aminoacetone:oxygen oxidoreductase(deaminating)(flavin-containing) | H2O + O2 + Aminoacetone => H2O2 + NH3 + 2-Oxopropanal | cytosol | 1.4.3.4 | CP092641_1_3246 | -
rxn38862_c0: ALDEHYDE DEHYDROGENASE | H2O + NAD + 2-Oxopropanal => Pyruvate + 2 H+ + NADH | cytosol | 1.2.1.3 | - | -
rxn01836_c0: 4-[(1R)-2-Amino-1-hydroxyethyl]-1,2-benzenediol:oxygen oxidoreductase(deaminating)(flavin-containing) | H2O + O2 + Arterenol => H2O2 + NH3 + 3,4-Dihydroxymandelaldehyde | cytosol | 1.4.3.4 | CP092641_1_3246 | -
rxn03335_c0: 3,4-Dihydroxymandelaldehyde:NAD+ oxidoreductase | H2O + NAD + 3,4-Dihydroxymandelaldehyde <=> 2 H+ + NADH + Dihydroxymandelic acid | cytosol | 1.2.1.3 | - | -
rxn01851_c0: 4-aminobutanal:NAD+ 1-oxidoreductase | H2O + NAD + 4-Aminobutanal => 2 H+ + NADH + GABA | cytosol | 1.2.1.3 | - | -
rxn01903_c0: Phenethylamine:oxygen oxidoreductase (deaminating) | H2O + O2 + Phenethylamine => H2O2 + NH3 + alpha-Tolualdehyde | cytosol | 1.4.3.4 | CP092641_1_3246 | -
rxn02081_c0: 5-Hydroxytryptamine:oxygen oxidoreductase(deaminating)(flavin-containing) | H2O + O2 + Serotonin => H2O2 + NH3 + 5-Hydroxyindoleacetaldehyde | cytosol | 1.4.3.4 | CP092641_1_3246 | -
rxn03354_c0: 5-Hydroxyindoleacetaldehyde:NAD+ oxidoreductase | H2O + NAD + 5-Hydroxyindoleacetaldehyde <=> 2 H+ + NADH + 5-Hydroxyindoleacetate | cytosol | 1.2.1.3 | - | -
rxn02087_c0: 4-[(1R)-1-Hydroxy-2-(methylamino)ethyl]-1,2-benzenediol:oxygen oxidoreductase(deaminating)(flavin-containing) | H2O + O2 + L-Adrenaline => H2O2 + 3,4-Dihydroxymandelaldehyde + Methanamine | cytosol | 1.4.3.4 | CP092641_1_3246 | -
rxn02106_c0: 2-Propyn-1-al:NAD+ oxidoreductase | H2O + NAD + 2-Propyn-1-al <=> 2 H+ + NADH + Propynoate | cytosol | 1.2.1.3 | - | -
rxn02122_c0: D-Glucuronolactone:NAD+ oxidoreductase | 2 H2O + NAD + Glucurone => 3 H+ + NADH + D-Glucarate | cytosol | 1.2.1.3 | - | -
rxn02350_c0: 4-Trimethylammoniobutanal:NAD+ 1-oxidoreductase | H2O + NAD + 4-Trimethylammoniobutanal <=> 2 H+ + NADH + gamma-butyrobetaine | cytosol | 1.2.1.3 | - | -
rxn02729_c0: (S)-Methylmalonate semialdehyde:NAD+ oxidoreductase | H2O + NAD + 3-Oxo-2-methylpropanoate <=> 2 H+ + NADH + Methylmalonate | cytosol | 1.2.1.3 | - | -
rxn02826_c0: N-Acetylputrescine:oxygen oxidoreductase(deaminating)(flavin-containing) | H2O + O2 + N-Acetylputrescine => H2O2 + NH3 + N4-Acetylaminobutanal | cytosol | 1.4.3.4 | CP092641_1_3246 | -
rxn03423_c0: N4-Acetylaminobutanal:NAD+ oxidoreductase | H2O + NAD + N4-Acetylaminobutanal <=> 2 H+ + NADH + 4-Acetamidobutanoate | cytosol | 1.2.1.3 | - | -
rxn02853_c0: Imidazole acetaldehyde:NAD+ oxidoreductase | H2O + NAD + Imidazole acetaldehyde <=> 2 H+ + NADH + 4-Imidazoleacetate | cytosol | 1.2.1.3 | - | -
rxn02993_c0: 4-(2-Aminoethyl)-1,2-benzenediol:oxygen oxidoreductase(deaminating)(flavin-containing) | H2O + O2 + Dopamine => H2O2 + NH3 + Protocatechuatealdehyde | cytosol | 1.4.3.4 | CP092641_1_3246 | -
rxn02364_c0: 3,4-Dihydroxyphenylacetaldehyde:NAD+ oxidoreductase | H2O + NAD + Protocatechuatealdehyde <=> 2 H+ + NADH + Homoprotocatechuate | cytosol | 1.2.1.3 | - | -
rxn03106_c0: 3alpha,7alpha-Dihydroxy-5beta-cholestan-26-al:NAD+ oxidoreductase | H2O + NAD + 3alpha,7alpha-Dihydroxy-5beta-cholestan-26-al <=> 2 H+ + NADH + 3alpha,7alpha-Dihydroxy-5beta-cholestanate | cytosol | 1.2.1.3 | - | -
rxn03195_c0: N-Methylhistamine:oxygen oxidoreductase (deaminating) (copper-containing) | H2O + O2 + 3-Methylhistamine => H2O2 + NH3 + Methylimidazoleacetaldehyde | cytosol | 1.4.3.4 | CP092641_1_3246 | -
rxn03342_c0: 3-Methoxytyramine:oxygen oxidoreductase (deaminating) (copper-containing) | H2O + O2 + 3-Methoxytyramine => H2O2 + NH3 + 3-Methoxy-4-hydroxyphenylacetaldehyde | cytosol | 1.4.3.4 | CP092641_1_3246 | -
rxn03345_c0: L-Normetanephrine:oxygen oxidoreductase (deaminating) (copper-containing) | H2O + O2 + L-Normetanephrine => H2O2 + NH3 + 3-Methoxy-4-hydroxyphenylglycolaldehyde | cytosol | 1.4.3.4 | CP092641_1_3246 | -
rxn03343_c0: 3-Methoxy-4-hydroxyphenylglycolaldehyde:NAD+ oxidoreductase | H2O + NAD + 3-Methoxy-4-hydroxyphenylglycolaldehyde <=> 2 H+ + NADH + Vanillylmandelic acid | cytosol | 1.2.1.3 | - | -
rxn03346_c0: L-Metanephrine:oxygen oxidoreductase (deaminating) (flavin-containing) | H2O + O2 + L-Metanephrine => H2O2 + Methanamine + 3-Methoxy-4-hydroxyphenylglycolaldehyde | cytosol | 1.4.3.4 | CP092641_1_3246 | -
rxn03358_c0: 3-Hydroxykynurenamine:oxygen oxidoreductase(deaminating)(flavin-containing) | O2 + 3-Hydroxykynurenamine => H2O2 + NH3 + Quinoline-4,8-diol | cytosol | 1.4.3.4 | CP092641_1_3246 | -
rxn03359_c0: 5-Hydroxykynurenamine:oxygen oxidoreductase(deaminating)(flavin-containing) | O2 + 5-Hydroxykynurenamine => H2O2 + NH3 + Quinoline-4,6-diol | cytosol | 1.4.3.4 | CP092641_1_3246 | -
rxn03598_c0: Chloroacetaldehyde:NAD+ oxidoreductase | H2O + NAD + 2-Chloroethanal <=> 2 H+ + NADH + Chloroacetic acid | cytosol | 1.2.1.3 | - | -
rxn04234_c0: Aldehyde:NAD+ oxidoreductase | H2O + NAD + Perillaldehyde <=> 2 H+ + NADH + Perillic acid | cytosol | 1.2.1.3 | - | -
rxn09975_c0: 1-octanal dehydrogenase (NAD+) | H2O + NAD + octanal <=> 2 H+ + NADH + octanoate | cytosol | 1.2.1.3 | - | -
rxn19124_c0: fatty aldehyde dehydrogenase | H2O + NAD + 1-Octanal <=> 2 H+ + NADH + octanoate | cytosol | 1.2.1.3 | - | -
rxn11875_c0: didemethylcitalopram:oxygen oxidoreductase(deaminating)(flavin-containing) | H2O + O2 + Didemethylcitalopram => H2O2 + NH3 + Citalopram aldehyde | cytosol | 1.4.3.4 | CP092641_1_3246 | -
rxn12038_c0: Citalopram:oxygen oxidoreductase(deaminating)(flavin-containing) | H2O + O2 + Citalopram => H2O2 + Citalopram aldehyde + (CH3)2NH | cytosol | 1.4.3.4 | CP092641_1_3246 | -
rxn12039_c0: Demethylcitalopram:oxygen oxidoreductase(deaminating)(flavin-containing) | H2O + O2 + Demethylcitalopram => H2O2 + Methanamine + Citalopram aldehyde | cytosol | 1.4.3.4 | CP092641_1_3246 | -
rxn31363_c0: aldehyde dehydrogenase, putative / antiquitin, putative | H2O + NADP + Acetaldehyde => 2 H+ + NADPH + Acetate | cytosol | 1.2.1.3 | - | -
rxn33160_c0: 3-Butyn-1-al:NAD+ oxidoreductase | H2O + NAD + 3-Butyn-1-al <=> 2 H+ + NADH + 3-Butynoate | cytosol | 1.2.1.3 | - | -